Steroid metabolism in Bacillus mycoides AH603
Subsystem of AGORA2 Bacillus mycoides AH603, a genome-scale metabolic model of Bacillus mycoides AH603, version 2.01. It holds 3 reactions and 4 genes.

1. Acetyl-CoA:cortisol O-acetyltransferase
   Acetyl-CoA + cortisol <-> CoA + Hydrocortisone acetate  (cytosol)
   Genes: WP_002091498.1

2. 3alpha,7alpha,24-trihydroxy-5beta-cholestanoyl-CoA oxidoreductase (NAD)
   25(S)-trihydroxycoprostanoyl-CoA + NAD+ <-> 3a,7a-Dihydroxy-5b-24-oxocholestanoyl-CoA + H+ + NADH  (cytosol)
   Genes: BCERE0026_RS23395 or WP_002067994.1

3. cholesterol ester acylhydrolase
   H2O + cholesterol ester <-> R total 2 position + cholesterol + H+  (cytosol)
   Genes: BCERE0026_RS11875

Genes: WP_002091498.1, BCERE0026_RS23395, WP_002067994.1, BCERE0026_RS11875